Folate Biosynthesis (SMP0426715)

Organism: Capnocytophaga ochracea DSM 7271
Category: Metabolite Pathway / Metabolic
Propagated by homology from SMP0000925

Summary
The biosynthesis of folic acid begins as a product of purine nucleotides de novo biosynthesis pathway. Purine nucleotides are involved in a reaction with water through a GTP cyclohydrolase 1 protein complex, resulting in a hydrogen ion, formic acid and 7,8-dihydroneopterin 3-triphosphate. The latter compound is dephosphorylated through a dihydroneopterin triphosphate pyrophosphohydrolase resulting in the release of a pyrophosphate, hydrogen ion and 7,8-dihydroneopterin 3-phosphate. The latter product reacts with water spontaneously resulting in the release of a phosphate and a 7,8 -dihydroneopterin. 7,8 -dihydroneopterin reacts with a dihydroneopterin aldolase, releasing a glycoaldehyde and 6-hydroxymethyl-7,9-dihydropterin. Continuing, 6-hydroxymethyl-7,9-dihydropterin is phosphorylated with a ATP-driven 6-hydroxymethyl-7,8-dihydropterin pyrophosphokinase resulting in a (2-amino-4-hydroxy-7,8-dihydropteridin-6-yl)methyl diphosphate. Chorismate is metabolized by reacting with L-glutamine through a 4-amino-4-deoxychorismate synthase resulting in L-glutamic acid and 4-amino-4-deoxychorismate. The latter product is then catalyzed via an aminodeoxychorismate lyase resulting in pyruvic acid, hydrogen ion and p-aminobenzoic acid. (2-amino-4-hydroxy-7,8-dihydropteridin-6-yl)methyl diphosphate and p-aminobenzoic acid react with the help of a dihydropteroate synthase resulting in pyrophosphate and 7,8-dihydropteroic acid. This compound then reacts with L-glutamic acid through an ATP driven bifunctional folylpolyglutamate synthease / dihydrofolate synthease resulting in a 7,8-dihydrofolate monoglutamate. 7,8-dihydrofolate monoglutamate is then reduced via a NADPH mediated dihydrofolate reductase resulting in a tetrahydrofate which will continue and become a metabolite of the folate pathway